One subsystem of Path2Models BMID000000141092, a genome-scale metabolic model of Escherichia coli (strain UTI89 / UPEC): 40 reactions and 53 genes.
The model assigns no subsystems; reactions are grouped by the KEGG pathway of their KEGG reaction, so a group may be only a fragment of its pathway. Arrows are two-way because the pipeline did not curate directions.

reaction | equation | compartment | EC | gene rule | PMID
ATP:L-aspartate 4-phosphotransferase | ATP + L-aspartate(1-) ⇌ 4-phosphonato-L-aspartic acid(2-) + ADP | intracellular | 2.7.2.4 | UTI89_C0002 or UTI89_C4525 or UTI89_C4592 or MetaCyc_GHPQ_2766_MONOMER or MetaCyc_GHPQ_4546_MONOMER | -
L-Aspartate-4-semialdehyde:NADP+ oxidoreductase (phosphorylating) | H(+) + 4-phosphonato-L-aspartic acid(2-) + NADPH ⇌ L-aspartate 4-semialdehyde + NADP(+) + phosphate | intracellular | 1.2.1.11 | UTI89_C3942 or MetaCyc_GHPQ_3905_MONOMER | -
L-Homoserine:NAD+ oxidoreductase | H(+) + NADH(2-) + L-aspartate 4-semialdehyde ⇌ L-homoserine zwitterion + NAD(+) | intracellular | 1.1.1.3 | UTI89_C0002 or UTI89_C4525 | -
L-homoserine:NADP+ oxidoreductase | H(+) + L-aspartate 4-semialdehyde + NADPH ⇌ L-homoserine zwitterion + NADP(+) | intracellular | 1.1.1.3 | UTI89_C0002 or UTI89_C4525 or MetaCyc_GHPQ_2_MONOMER | -
Succinyl-CoA:L-homoserine O-succinyltransferase | CoA + O-succinyl-L-homoserinate(1-) ⇌ L-homoserine zwitterion + succinyl-CoA(5-) | intracellular | 2.3.1.46 | UTI89_C4572 | -
Acetyl-CoA:L-homoserine O-acetyltransferase | CoA + O-acetyl-L-homoserine zwitterion ⇌ acetyl-CoA(4-) + L-homoserine zwitterion | intracellular | 2.3.1.31 | MetaCyc_GHPQ_3337_MONOMER | -
acetyl-CoA:L-serine O-acetyltransferase | CoA + O-acetyl-L-serine zwitterion ⇌ acetyl-CoA(4-) + L-serine | intracellular | 2.3.1.30 | UTI89_C4148 or MetaCyc_GHPQ_4110_MONOMER | -
L-Serine hydro-lyase | 2-aminoacrylic acid + H2O ⇌ L-serine | intracellular | 4.3.1.17 | UTI89_C2010 or UTI89_C3168 or UTI89_C3547 | -
3-Mercaptolactate:NAD+ oxidoreductase | H(+) + NADH(2-) + 3-mercaptopyruvate ⇌ NAD(+) + 3-Mercaptolactate | intracellular | 1.1.1.27 | UTI89_C4637 | -
Methylthioadenosine methylthioribohydrolase | adenine + 5-S-methyl-5-thio-alpha-D-ribofuranose ⇌ 5'-S-methyl-5'-thioadenosine + H2O | intracellular | 3.2.2.16, 3.2.2.9 | UTI89_C0175 | -
S-adenosylmethioninamine:putrescine 3-aminopropyltransferase | H(+) + spermidine(3+) + 5'-S-methyl-5'-thioadenosine ⇌ putrescine + S-adenosylmethioninaminium | intracellular | 2.5.1.16 | UTI89_C0134 or MetaCyc_GHPQ_133_MONOMER | -
S-adenosyl-L-methionine carboxy-lyase [(5-deoxy-5-adenosyl)(3-aminopropyl)methylsulfonium-forming] | H(+) + S-adenosyl-L-methionine ⇌ CO(2) + S-adenosylmethioninaminium | intracellular | 4.1.1.50 | UTI89_C0133 or MetaCyc_GHPQ_132_MONOMER | -
S-adenosylmethioninamine:spermidine 3-aminopropyltransferase | H(+) + 5'-S-methyl-5'-thioadenosine + spermine(4+) ⇌ spermidine(3+) + S-adenosylmethioninaminium | intracellular | 2.5.1.16, 2.5.1.22 | UTI89_C0134 | -
L-cystathionine L-homocysteine-lyase (deaminating; pyruvate-forming) | H2O + L-cystathionine dizwitterion ⇌ homocysteine zwitterion + NH4(+) + pyruvate | intracellular | 4.4.1.8 | UTI89_C1099 or UTI89_C1810 or UTI89_C3214 or UTI89_C3428 or UTI89_C4977 or MetaCyc_GHPQ_3190_MONOMER or MetaCyc_GHPQ_3403_MONOMER | -
5-Methyltetrahydrofolate:L-homocysteine S-methyltransferase | L-methionine zwitterion + (6S)-5,6,7,8-tetrahydrofolate ⇌ homocysteine zwitterion + 5-methyltetrahydrofolate(2-) | intracellular | 2.1.1.13, 2.1.1.14 | UTI89_C4577 or UTI89_C4393 or MetaCyc_GHPQ_4531_MONOMER | -
5-Methyltetrahydropteroyltri-L-glutamate:L-homocysteine S-methyltransferase | homocysteine zwitterion + 5-methyltetrahydropteroyltri-L-glutamate(4-) ⇌ tetrahydropteroyltri-L-glutamate(4-) + L-methionine zwitterion | intracellular | 2.1.1.14 | UTI89_C4393 or UTI89_C4577 or MetaCyc_GHPQ_4352_MONOMER | -
R07396 | 4-methylthio-2-oxobutanoate + L-glutamate ⇌ 2-oxoglutarate + L-methionine zwitterion | intracellular | 2.6.1.2, 2.6.1.42, 2.6.1.5, 2.6.1.57, 2.6.1.6, 2.6.1.73 | UTI89_C4629 | -
L-cysteate:2-oxoglutarate aminotransferase | 2-oxoglutarate + L-cysteate(1-) ⇌ 3-sulfonatopyruvate(2-) + L-glutamate | intracellular | 2.6.1.1 | UTI89_C1000 or MetaCyc_GHPQ_2693_MONOMER | -
3-sulfino-L-alanine:2-oxoglutarate aminotransferase | 2-oxoglutarate + 3-sulfino-L-alanine ⇌ 3-sulfinyl-pyruvate + L-glutamate | intracellular | 2.6.1.-, 2.6.1.1 | UTI89_C1000 | -
L-Cysteine:2-oxoglutarate aminotransferase | 2-oxoglutarate + L-cysteine zwitterion ⇌ 3-mercaptopyruvate + L-glutamate | intracellular | 2.6.1.1, 2.6.1.3 | UTI89_C1000 | -
3-Mercaptopyruvate:cyanide sulfurtransferase | pyruvate + trioxidosulfanidosulfate(1-) ⇌ 3-mercaptopyruvate + HSO(3)(-) | intracellular | 2.8.1.2 | UTI89_C1953 or UTI89_C2843 | -
L-cysteine:2-oxoglutarate aminotransferase | 2-oxoglutarate + L-cysteine zwitterion ⇌ 3-mercaptopyruvate + glutamate(1-) | intracellular | 2.6.1.1 | UTI89_C1000 | -
O-acetyl-L-homoserine acetate-lyase (L-homocysteine forming) | H(+) + thioredoxin + trioxidosulfanidosulfate(1-) + O-acetyl-L-homoserine zwitterion ⇌ homocysteine zwitterion + thioredoxin disulfide + acetate + HSO(3)(-) | intracellular | 2.5.1.49 | UTI89_C4524 | -
O3-acetyl-L-serine:hydrogen-sulfide 2-amino-2-carboxyethyltransferase | acetate + L-cysteine zwitterion ⇌ O-acetyl-L-serine zwitterion + hydrogen sulfide | intracellular | 2.5.1.47, 2.5.1.49, 2.5.1.65, 4.2.99.8 | UTI89_C2747 or UTI89_C2754 or MetaCyc_GHPQ_2728_MONOMER or MetaCyc_GHPQ_2735_MONOMER | -
O3-Acetyl-L-serine acetate-lyase (adding hydrogen sulfide) | H(+) + S-sulfo-L-cysteine + acetate ⇌ trioxidosulfanidosulfate(1-) + O-acetyl-L-serine zwitterion | intracellular | 2.5.1.47, 2.5.1.48 | UTI89_C2754 or MetaCyc_GHPQ_2728_MONOMER or MetaCyc_GHPQ_2735_MONOMER | -
O4-succinyl-L-homoserine:hydrogen sulfide S-(3-amino-3-carboxypropyl)transferase | O-succinyl-L-homoserinate(1-) + hydrogen sulfide ⇌ homocysteine zwitterion + succinate(2-) | intracellular | 2.5.1.-, 2.5.1.48, 4.2.99.9 | UTI89_C4524 | -
S-(5-deoxy-D-ribos-5-yl)-L-homocysteine homocysteine-lyase [(4S)-4,5-dihydroxypentan-2,3-dione-forming] | homocysteine zwitterion + (S)-4,5-dihydroxypentane-2,3-dione ⇌ S-(5-deoxy-D-ribos-5-yl)-L-homocysteine zwitterion | intracellular | 4.4.1.21 | UTI89_C3049 or MetaCyc_GHPQ_3026_MONOMER | -
S-Adenosyl-L-homocysteine homocysteinylribohydrolase | adenine + S-(5-deoxy-D-ribos-5-yl)-L-homocysteine zwitterion ⇌ S-adenosyl-L-homocysteine + H2O | intracellular | 3.2.2.9 | UTI89_C0175 or MetaCyc_GHPQ_174_MONOMER | -
S-Adenosyl-L-methionine:DNA (cytosine-5-)-methyltransferase | H(+) + a DNA 5-methylcytosine + S-adenosyl-L-homocysteine ⇌ DNA-Cytosines + S-adenosyl-L-methionine | intracellular | 2.1.1.37 | UTI89_C2162 or UTI89_C4938 or MetaCyc_GHPQ_2144_MONOMER | -
ATP:L-methionine S-adenosyltransferase | H2O + ATP + L-methionine zwitterion ⇌ diphosphate(3-) + S-adenosyl-L-methionine + phosphate | intracellular | 2.5.1.6 | UTI89_C3331 or MetaCyc_GHPQ_3306_MONOMER | -
S-Adenosyl-L-methionine:L-homocysteine S-methyltransferase | H(+) + S-adenosyl-L-homocysteine + L-methionine zwitterion ⇌ homocysteine zwitterion + S-adenosyl-L-methionine | intracellular | 2.1.1.-, 2.1.1.10 | UTI89_C4393 or UTI89_C4577 | -
Trimethylaminoacetate:L-homosysteine S-methyltransferase | homocysteine zwitterion + betaine ⇌ N,N-dimethylglycine zwitterion + L-methionine zwitterion | intracellular | 2.1.1.5 | UTI89_C4393 or UTI89_C4577 | -
L-Methionine:oxygen oxidoreductase (deaminating) | H2O + dioxygen + L-methionine zwitterion ⇌ NH4(+) + hydrogen peroxide + 4-methylthio-2-oxobutanoate | intracellular | 1.4.3.2 | UTI89_C4629 | -
L-Cystine L-Cysteine-lyase (deaminating) | H2O + L-cystine zwitterion ⇌ NH4(+) + pyruvate + 3-disulfanyl-L-alanine zwitterion | intracellular | 4.4.1.1, 4.4.1.8 | UTI89_C1099 or UTI89_C1810 or UTI89_C3214 or UTI89_C3428 or UTI89_C4977 | -
D-cysteine sulfide-lyase (deaminating; pyruvate-forming) | H2O + D-cysteine zwitterion ⇌ H(+) + NH4(+) + pyruvate + hydrogen sulfide | intracellular | 4.4.1.15 | UTI89_C2120 or MetaCyc_GHPQ_2102_MONOMER | -
L-Cysteine hydrogen-sulfide-lyase (deaminating; pyruvate-forming) | H2O + L-cysteine zwitterion ⇌ H(+) + NH4(+) + pyruvate + hydrogen sulfide | intracellular | 4.1.99.1, 4.4.1.1, 4.4.1.8 | UTI89_C1099 or UTI89_C1810 or UTI89_C3214 or UTI89_C3428 or UTI89_C4977 | -
O-acetyl-L-homoserine:hydrogen sulfide S-(3-amino-3-carboxypropyl)transferase | O-acetyl-L-homoserine zwitterion + hydrogen sulfide ⇌ homocysteine zwitterion + acetate | intracellular | 2.5.1.49, 4.2.99.10, 4.2.99.8 | UTI89_C4524 or MetaCyc_GHPQ_4481_MONOMER | -
O-Acetyl-L-homoserine succinate-lyase (adding cysteine) | H(+) + acetate + L-cystathionine dizwitterion ⇌ L-cysteine zwitterion + O-acetyl-L-homoserine zwitterion | intracellular | 2.5.1.48, 2.5.1.49, 4.2.99.9 | UTI89_C4524 | -
O-Succinyl-L-homoserine succinate-lyase (adding cysteine) | H(+) + succinate(2-) + L-cystathionine dizwitterion ⇌ L-cysteine zwitterion + O-succinyl-L-homoserinate(1-) | intracellular | 2.5.1.48, 4.2.99.9 | UTI89_C4524 or MetaCyc_GHPQ_4481_MONOMER | -
O-Succinyl-L-homoserine succinate-lyase (deaminating; 2-oxobutanoate-forming) | H(+) + H2O + O-succinyl-L-homoserinate(1-) ⇌ 2 H(+) + NH4(+) + 2-oxobutanoate + succinate(2-) | intracellular | 2.5.1.48, 4.2.99.9 | UTI89_C4524 or MetaCyc_GHPQ_4481_MONOMER | -

Subsystem: Cysteine and methionine metabolism